GCF_016458805.1 (allons42/eBiota): Central Metabolism
Organism: an organism or community that the file does not name
4 reactions and 7 genes.
The model file names no subsystems; reactions are grouped by the subsystem or pathway that their identifiers have in BiGG, VMH, KEGG or MetaCyc, so a group may be only a fragment of its pathway.

1. Glycerol-3-phosphate dehydrogenase (FAD) (G3PD), EC 1.1.99.5
   FAD + Glycerol 3-phosphate → Dihydroxyacetone phosphate + FADH2  (cytosol)
   Genes: WP_124828923.1

2. Gamma-hydroxybutyrate dehydrogenase (NADPH) (GHBDHy), EC 1.1.1.-, 1.1.1.
   H+ + NADPH + Succinic semialdehyde ⇌ Gamma-hydroxybutyrate + NADP+  (cytosol)
   Genes: WP_124830120.1

3. Inositol 2-dehydrogenase (INS2D), EC 1.1.1.18
   Myo-Inositol + NAD+ → H+ + NADH + 2-Inosose  (cytosol)
   Genes: WP_124828940.1 or WP_124830054.1 or WP_199568710.1

4. 3-oxoacid CoA-transferase (Succinyl-CoA: acetoacetate) (OCOAT1), EC 2.8.3.5
   Acetoacetate + Succinyl-CoA → Acetoacetyl-CoA + Succinate  (cytosol)
   Genes: WP_012328363.1 or WP_124825867.1 or (WP_012328363.1 and WP_124825867.1)